One subsystem of 328813.0 (lanl/friendlyNets), a genome-scale metabolic model of Alistipes onderdonkii: 7 reactions and 5 genes.
The model file names no subsystems; reactions are grouped by the subsystem or pathway that their identifiers have in BiGG, VMH, KEGG or MetaCyc, so a group may be only a fragment of its pathway.

- D-Tagatose 6-phosphate + ATP -> D-Tagatose 1,6-biphosphate + ADP + H+ in the cytosol. ATP:D-tagatose-6-phosphate 1-phosphotransferase (EC 2.7.1.11, 2.7.1.144, 2.7.1.56), encoded by WP_018696612.1.
- UDP-glucose <-> UDP-galactose in the cytosol. UDPglucose 4-epimerase (EC 5.1.3.2), encoded by WP_022332752.1.
- Stachyose + H2O -> Galactose + Melitose in the cytosol. a-galactosidase (stachyose) (EC 3.2.1.22), encoded by WP_141404959.1 or WP_162505909.1.
- Melibiose + H2O <-> D-Glucose + Galactose in the cytosol. melibiose galactohydrolase (EC 3.2.1.22), encoded by WP_141404959.1 or WP_162505909.1.
- ATP + Galactose -> D-Galactose 1-phosphate + ADP + H+ in the cytosol. ATP:D-galactose 1-phosphotransferase (EC 2.7.1.6), encoded by WP_153919037.1.
- Melitose + H2O -> Sucrose + Galactose in the cytosol. Raffinose galactohydrolase (EC 3.2.1.22), encoded by WP_141404959.1 or WP_162505909.1.
- Manninotriose + H2O -> Galactose + Melibiose in the cytosol. rxn03838 (EC 3.2.1.22), encoded by WP_141404959.1 or WP_162505909.1.

Genes: WP_018696612.1, WP_022332752.1, WP_141404959.1, WP_162505909.1, WP_153919037.1

Subsystem: Galactose metabolism